Organism: Rattus norvegicus
Category: Metabolic
Propagated by homology from PW017470

## Reactions among these elements
1. Dihydroxyacetone phosphate + NADH => Glycerol 3-phosphate + NAD; enzyme: Glycerol-3-phosphate dehydrogenase [NAD(+)], cytoplasmic
2. Tetradecanoyl-CoA  + Glycerol 3-phosphate => Coenzyme A + LysoPA(14:0/0:0); enzyme: Glycerol-3-phosphate acyltransferase (Gpat2), glycerol-3-phosphate acyltransferase
3. LysoPA(14:0/0:0) + Nervonoyl-CoA => Coenzyme A + PA(14:0/24:1(15Z)); enzyme: 1-Acyl-sn-glycerol-3-phosphate acyltransferase
4. PA(14:0/24:1(15Z)) + Water => DG(14:0/24:1(15Z)/0:0) + Phosphate; enzyme: Phosphatidate phosphatase
5. DG(14:0/24:1(15Z)/0:0) + Eicosatetraenoyl-CoA => TG(14:0/24:1(15Z)/20:4(8Z,11Z,14Z,17Z)) + Coenzyme A; enzyme: Diacylglycerol O-acyltransferase

## Proteins
Glycerol-3-phosphate dehydrogenase [NAD(+)], cytoplasmic (Gpd1, Q5I0F4)

## Metabolites
Coenzyme A; DG(14:0/24:1(15Z)/0:0); Dihydroxyacetone phosphate; Eicosatetraenoyl-CoA; Glycerol 3-phosphate; Hydrogen Ion; LysoPA(14:0/0:0); NAD; NADH; Nervonoyl-CoA; PA(14:0/24:1(15Z)); Phosphate; Tetradecanoyl-CoA ; TG(14:0/24:1(15Z)/20:4(8Z,11Z,14Z,17Z)); Water

## Description
A triglyceride (TG, triacylglycerol, TAG, or triacylglyceride) is an ester derived from glycerol and three fatty acids. Triglycerides are the main constituents of body fat in humans and other animals, as well as vegetable fat. They are also present in the blood to enable the bidirectional transference of adipose fat and blood glucose from the liver, and are a major component of human skin oils. (Wikipedia) De novo biosynthesis of triglycerides is also known as the phosphatidic acid pathway, and it is mainly associated with the liver and adipose tissue. All membrane-localized enzymes are coloured dark green in the image. First, dihydroxyacetone phosphate (or glycerone phosphate) from glycolysis is used by the cytosolic enzyme glycerol-3-phosphate dehydrogenase [NAD(+)] to synthesize sn-glycerol 3-phosphate. Second, the mitochondrial outer membrane enzyme glycerol-3-phosphate acyltransferase esterifies an acyl-group to the sn-1 position of sn-glycerol 3-phosphate to form 1-acyl-sn-glycerol 3-phosphate (lysophosphatidic acid or LPA). The next three steps are localized to the endoplasmic reticulum membrane. The enzyme 1-acyl-sn-glycerol-3-phosphate acyltransferase converts LPA into phosphatidic acid (1,2-diacyl-sn-glycerol 3-phosphate) by esterifying an acyl-group to the sn-2 position of the glycerol backbone. Next, magnesium-dependent phosphatidate phosphatase catalyzes the conversion of phosphatidic acid into diacylglycerol. Last, the enzyme diacylglycerol O-acyltransferase synthesizes triacylglycerol from diacylglycerol and a fatty acyl-CoA.

Pathway: De Novo Triacylglycerol Biosynthesis TG(14:0/24:1(15Z)/20:4(8Z,11Z,14Z,17Z)) (PW169179)